ecModel_batch (SysBioChalmers/EnzymeConstrained_humanModels): Omega-6 fatty acid metabolism (part 1 of 2)
Organism: Homo sapiens
193 reactions and 41 genes.

reaction | equation | compartment | EC | gene rule | PMID
arm_HMR_2368: (arm) | H+ + linoleoyl-CoA + NADPH + O2 => pmet_HMR_2368 | cytosol | - | FADS2 or FADS1 or FADS3 | -
HMR_2368No1: (No1) | 0.0073409 prot_O95864 [extracellular] + pmet_HMR_2368 [cytosol] => gamma-linolenoyl-CoA [cytosol] + 2 H2O [cytosol] + NADP+ [cytosol] | several | - | FADS2 | -
arm_HMR_2371: (arm) | gamma-linolenoyl-CoA + H+ + malonyl-CoA => pmet_HMR_2371 | cytosol | - | ELOVL5 or ELOVL1 or ELOVL4 or ELOVL3 or ELOVL7 or ELOVL6 or ELOVL2 | -
HMR_2371No1: (No1) | 0.00010288 prot_Q9NYP7 [extracellular] + pmet_HMR_2371 [cytosol] => 3-oxo-dihomo-gamma-linolenoyl-CoA [cytosol] + CO2 [cytosol] + CoA [cytosol] | several | - | ELOVL5 | -
HMR_2374: HMR 2374 | 3-oxo-dihomo-gamma-linolenoyl-CoA + H+ + NADPH => 3(S)-hydroxy-dihomo-gamma-linolenoyl-CoA + NADP+ | cytosol | - | - | -
HMR_2376: HMR 2376 | 3(S)-hydroxy-dihomo-gamma-linolenoyl-CoA => H2O + trans-2-cis,cis,cis-8,11,14-eicosatetraenoyl-CoA | cytosol | - | - | -
arm_HMR_2378: (arm) | H+ + NADPH + trans-2-cis,cis,cis-8,11,14-eicosatetraenoyl-CoA => pmet_HMR_2378 | cytosol | - | TECR or TECRL | -
HMR_2378No1: (No1) | 0.0016244 prot_Q9NZ01 [extracellular] + pmet_HMR_2378 [cytosol] => dihomo-gamma-linolenoyl-CoA [cytosol] + NADP+ [cytosol] | several | - | TECR | -
arm_HMR_2380: (arm) | dihomo-gamma-linolenoyl-CoA + H+ + NADPH + O2 => pmet_HMR_2380 | cytosol | - | FADS2 or FADS1 or FADS3 | -
HMR_2380No1: (No1) | 0.0073409 prot_O95864 [extracellular] + pmet_HMR_2380 [cytosol] => arachidonyl-CoA [cytosol] + 2 H2O [cytosol] + NADP+ [cytosol] | several | - | FADS2 | -
arm_HMR_2383: (arm) | arachidonyl-CoA + H+ + malonyl-CoA => pmet_HMR_2383 | cytosol | - | ELOVL5 or ELOVL1 or ELOVL4 or ELOVL3 or ELOVL7 or ELOVL6 or ELOVL2 | -
HMR_2383No1: (No1) | 0.00010288 prot_Q9NYP7 [extracellular] + pmet_HMR_2383 [cytosol] => 3-oxo-docosa-7,10,13,16-all-cis-tetraenoyl-CoA [cytosol] + CO2 [cytosol] + CoA [cytosol] | several | - | ELOVL5 | -
HMR_2387No1: (No1) | 3-oxo-docosa-7,10,13,16-all-cis-tetraenoyl-CoA [cytosol] + H+ [cytosol] + NADPH [cytosol] + 4.7893e-05 prot_Q53GQ0 [extracellular] => 3(S)-hydroxy-docosa-7,10,13,16-all-cis-tetraenoyl-CoA [cytosol] + NADP+ [cytosol] | several | - | HSD17B12 | -
arm_HMR_2389: (arm) | 3(S)-hydroxy-docosa-7,10,13,16-all-cis-tetraenoyl-CoA => pmet_HMR_2389 | cytosol | - | HACD3 or HIGD2A or HACD1 or HACD4 or HACD2 | -
HMR_2389No1: (No1) | 6.6138e-11 prot_Q9P035 [extracellular] + pmet_HMR_2389 [cytosol] => (2E,7Z,10Z,13Z,16Z)-docosapentaenoyl-CoA [cytosol] + H2O [cytosol] | several | - | HACD3 | -
HMR_2391: HMR 2391 | (2E,7Z,10Z,13Z,16Z)-docosapentaenoyl-CoA + H+ + NADPH => (7Z,10Z,13Z,16Z)-docosatetraenoyl-CoA + NADP+ | cytosol | - | - | -
HMR_2393: HMR 2393 | (7Z,10Z,13Z,16Z)-docosatetraenoyl-CoA + H+ + NADPH + O2 => (4Z,7Z,10Z,13Z,16Z)-docosapentaenoyl-CoA + 2 H2O + NADP+ | cytosol | - | - | -
arm_HMR_2395: (arm) | (7Z,10Z,13Z,16Z)-docosatetraenoyl-CoA + H+ + malonyl-CoA => pmet_HMR_2395 | cytosol | - | ELOVL5 or ELOVL1 or ELOVL4 or ELOVL3 or ELOVL7 or ELOVL6 or ELOVL2 | -
HMR_2395No1: (No1) | 0.00010288 prot_Q9NYP7 [extracellular] + pmet_HMR_2395 [cytosol] => 3-oxo-tetracosa-9,12,15,18-all-cis-tetraenoyl-CoA [cytosol] + CO2 [cytosol] + CoA [cytosol] | several | - | ELOVL5 | -
HMR_2397No1: (No1) | 3-oxo-tetracosa-9,12,15,18-all-cis-tetraenoyl-CoA [cytosol] + H+ [cytosol] + NADPH [cytosol] + 4.7893e-05 prot_Q53GQ0 [extracellular] => 3(S)-hydroxy-tetracosa-12,15,18,21-all-cis-tetraenoyl-CoA [cytosol] + NADP+ [cytosol] | several | - | HSD17B12 | -
arm_HMR_2399: (arm) | 3(S)-hydroxy-tetracosa-12,15,18,21-all-cis-tetraenoyl-CoA => pmet_HMR_2399 | cytosol | - | HACD3 or HIGD2A or HACD1 or HACD4 or HACD2 | -
HMR_2399No1: (No1) | 6.6138e-11 prot_Q9P035 [extracellular] + pmet_HMR_2399 [cytosol] => 2-trans-9,12,15,18-all-cis-tetracosapentaenoyl-CoA [cytosol] + H2O [cytosol] | several | - | HACD3 | -
arm_HMR_2401: (arm) | 2-trans-9,12,15,18-all-cis-tetracosapentaenoyl-CoA + H+ + NADPH => pmet_HMR_2401 | cytosol | - | TECR or TECRL | -
HMR_2401No1: (No1) | 0.0016244 prot_Q9NZ01 [extracellular] + pmet_HMR_2401 [cytosol] => (9Z,12Z,15Z,18Z)-tetracosatetraenoyl-CoA [cytosol] + NADP+ [cytosol] | several | - | TECR | -
HMR_2403: HMR 2403 | (9Z,12Z,15Z,18Z)-tetracosatetraenoyl-CoA + H+ + NADPH + O2 => (6Z,9Z,12Z,15Z,18Z)-tetracosapentaenoyl-CoA + 2 H2O + NADP+ | cytosol | - | - | -
HMR_2401No2: (No2) | 0.0016244 prot_Q5HYJ1 [extracellular] + pmet_HMR_2401 [cytosol] => (9Z,12Z,15Z,18Z)-tetracosatetraenoyl-CoA [cytosol] + NADP+ [cytosol] | several | - | TECRL | -
HMR_2399No2: (No2) | 6.6138e-11 prot_Q9BW72 [extracellular] + pmet_HMR_2399 [cytosol] => 2-trans-9,12,15,18-all-cis-tetracosapentaenoyl-CoA [cytosol] + H2O [cytosol] | several | - | HIGD2A | -
HMR_2399No3: (No3) | 6.6138e-11 prot_B0YJ81 [extracellular] + pmet_HMR_2399 [cytosol] => 2-trans-9,12,15,18-all-cis-tetracosapentaenoyl-CoA [cytosol] + H2O [cytosol] | several | - | HACD1 | -
HMR_2399No4: (No4) | 6.6138e-11 prot_Q5VWC8 [extracellular] + pmet_HMR_2399 [cytosol] => 2-trans-9,12,15,18-all-cis-tetracosapentaenoyl-CoA [cytosol] + H2O [cytosol] | several | - | HACD4 | -
HMR_2399No5: (No5) | 6.6138e-11 prot_Q6Y1H2 [extracellular] + pmet_HMR_2399 [cytosol] => 2-trans-9,12,15,18-all-cis-tetracosapentaenoyl-CoA [cytosol] + H2O [cytosol] | several | - | HACD2 | -
HMR_2395No2: (No2) | 0.00010288 prot_Q9BW60 [extracellular] + pmet_HMR_2395 [cytosol] => 3-oxo-tetracosa-9,12,15,18-all-cis-tetraenoyl-CoA [cytosol] + CO2 [cytosol] + CoA [cytosol] | several | - | ELOVL1 | -
HMR_2395No3: (No3) | 0.00010288 prot_Q9GZR5 [extracellular] + pmet_HMR_2395 [cytosol] => 3-oxo-tetracosa-9,12,15,18-all-cis-tetraenoyl-CoA [cytosol] + CO2 [cytosol] + CoA [cytosol] | several | - | ELOVL4 | -
HMR_2395No4: (No4) | 0.00010288 prot_Q9HB03 [extracellular] + pmet_HMR_2395 [cytosol] => 3-oxo-tetracosa-9,12,15,18-all-cis-tetraenoyl-CoA [cytosol] + CO2 [cytosol] + CoA [cytosol] | several | - | ELOVL3 | -
HMR_2395No5: (No5) | 0.00010288 prot_A1L3X0 [extracellular] + pmet_HMR_2395 [cytosol] => 3-oxo-tetracosa-9,12,15,18-all-cis-tetraenoyl-CoA [cytosol] + CO2 [cytosol] + CoA [cytosol] | several | - | ELOVL7 | -
HMR_2395No6: (No6) | 0.00010288 prot_Q9H5J4 [extracellular] + pmet_HMR_2395 [cytosol] => 3-oxo-tetracosa-9,12,15,18-all-cis-tetraenoyl-CoA [cytosol] + CO2 [cytosol] + CoA [cytosol] | several | - | ELOVL6 | -
HMR_2395No7: (No7) | 0.00010288 prot_Q9NXB9 [extracellular] + pmet_HMR_2395 [cytosol] => 3-oxo-tetracosa-9,12,15,18-all-cis-tetraenoyl-CoA [cytosol] + CO2 [cytosol] + CoA [cytosol] | several | - | ELOVL2 | -
HMR_2389No2: (No2) | 6.6138e-11 prot_Q9BW72 [extracellular] + pmet_HMR_2389 [cytosol] => (2E,7Z,10Z,13Z,16Z)-docosapentaenoyl-CoA [cytosol] + H2O [cytosol] | several | - | HIGD2A | -
HMR_2389No3: (No3) | 6.6138e-11 prot_B0YJ81 [extracellular] + pmet_HMR_2389 [cytosol] => (2E,7Z,10Z,13Z,16Z)-docosapentaenoyl-CoA [cytosol] + H2O [cytosol] | several | - | HACD1 | -
HMR_2389No4: (No4) | 6.6138e-11 prot_Q5VWC8 [extracellular] + pmet_HMR_2389 [cytosol] => (2E,7Z,10Z,13Z,16Z)-docosapentaenoyl-CoA [cytosol] + H2O [cytosol] | several | - | HACD4 | -
HMR_2389No5: (No5) | 6.6138e-11 prot_Q6Y1H2 [extracellular] + pmet_HMR_2389 [cytosol] => (2E,7Z,10Z,13Z,16Z)-docosapentaenoyl-CoA [cytosol] + H2O [cytosol] | several | - | HACD2 | -
HMR_2383No2: (No2) | 0.00010288 prot_Q9BW60 [extracellular] + pmet_HMR_2383 [cytosol] => 3-oxo-docosa-7,10,13,16-all-cis-tetraenoyl-CoA [cytosol] + CO2 [cytosol] + CoA [cytosol] | several | - | ELOVL1 | -
HMR_2383No3: (No3) | 0.00010288 prot_Q9GZR5 [extracellular] + pmet_HMR_2383 [cytosol] => 3-oxo-docosa-7,10,13,16-all-cis-tetraenoyl-CoA [cytosol] + CO2 [cytosol] + CoA [cytosol] | several | - | ELOVL4 | -
HMR_2383No4: (No4) | 0.00010288 prot_Q9HB03 [extracellular] + pmet_HMR_2383 [cytosol] => 3-oxo-docosa-7,10,13,16-all-cis-tetraenoyl-CoA [cytosol] + CO2 [cytosol] + CoA [cytosol] | several | - | ELOVL3 | -
HMR_2383No5: (No5) | 0.00010288 prot_A1L3X0 [extracellular] + pmet_HMR_2383 [cytosol] => 3-oxo-docosa-7,10,13,16-all-cis-tetraenoyl-CoA [cytosol] + CO2 [cytosol] + CoA [cytosol] | several | - | ELOVL7 | -
HMR_2383No6: (No6) | 0.00010288 prot_Q9H5J4 [extracellular] + pmet_HMR_2383 [cytosol] => 3-oxo-docosa-7,10,13,16-all-cis-tetraenoyl-CoA [cytosol] + CO2 [cytosol] + CoA [cytosol] | several | - | ELOVL6 | -
HMR_2383No7: (No7) | 0.00010288 prot_Q9NXB9 [extracellular] + pmet_HMR_2383 [cytosol] => 3-oxo-docosa-7,10,13,16-all-cis-tetraenoyl-CoA [cytosol] + CO2 [cytosol] + CoA [cytosol] | several | - | ELOVL2 | -
HMR_2380No2: (No2) | 0.00079365 prot_O60427 [extracellular] + pmet_HMR_2380 [cytosol] => arachidonyl-CoA [cytosol] + 2 H2O [cytosol] + NADP+ [cytosol] | several | - | FADS1 | -
HMR_2380No3: (No3) | 0.00079365 prot_Q9Y5Q0 [extracellular] + pmet_HMR_2380 [cytosol] => arachidonyl-CoA [cytosol] + 2 H2O [cytosol] + NADP+ [cytosol] | several | - | FADS3 | -
arm_HMR_2415: (arm) | dihomo-gamma-linolenoyl-CoA + H+ + malonyl-CoA => pmet_HMR_2415 | cytosol | - | ELOVL5 or ELOVL1 or ELOVL4 or ELOVL3 or ELOVL7 or ELOVL6 or ELOVL2 | -
HMR_2415No1: (No1) | 0.00010288 prot_Q9NYP7 [extracellular] + pmet_HMR_2415 [cytosol] => 3-oxo-docosa-cis,cis,cis-10,13,16-trienoyl-CoA [cytosol] + CO2 [cytosol] + CoA [cytosol] | several | - | ELOVL5 | -
HMR_2417No1: (No1) | 3-oxo-docosa-cis,cis,cis-10,13,16-trienoyl-CoA [cytosol] + H+ [cytosol] + NADPH [cytosol] + 4.7893e-05 prot_Q53GQ0 [extracellular] => 3(S)-hydroxy-10,13,16-all-cis-docosatrienoyl-CoA [cytosol] + NADP+ [cytosol] | several | - | HSD17B12 | -
arm_HMR_2419: (arm) | 3(S)-hydroxy-10,13,16-all-cis-docosatrienoyl-CoA => pmet_HMR_2419 | cytosol | - | HACD3 or HIGD2A or HACD1 or HACD4 or HACD2 | -
HMR_2419No1: (No1) | 6.6138e-11 prot_Q9P035 [extracellular] + pmet_HMR_2419 [cytosol] => H2O [cytosol] + trans,cis,cis,cis-2,10,13,16-docosatetraenoyl-CoA [cytosol] | several | - | HACD3 | -
arm_HMR_2421: (arm) | H+ + NADPH + trans,cis,cis,cis-2,10,13,16-docosatetraenoyl-CoA => pmet_HMR_2421 | cytosol | - | TECR or TECRL | -
HMR_2421No1: (No1) | 0.0016244 prot_Q9NZ01 [extracellular] + pmet_HMR_2421 [cytosol] => 10,13,16-docosatrienoyl-CoA [cytosol] + NADP+ [cytosol] | several | - | TECR | -
HMR_2421No2: (No2) | 0.0016244 prot_Q5HYJ1 [extracellular] + pmet_HMR_2421 [cytosol] => 10,13,16-docosatrienoyl-CoA [cytosol] + NADP+ [cytosol] | several | - | TECRL | -
HMR_2419No2: (No2) | 6.6138e-11 prot_Q9BW72 [extracellular] + pmet_HMR_2419 [cytosol] => H2O [cytosol] + trans,cis,cis,cis-2,10,13,16-docosatetraenoyl-CoA [cytosol] | several | - | HIGD2A | -
HMR_2419No3: (No3) | 6.6138e-11 prot_B0YJ81 [extracellular] + pmet_HMR_2419 [cytosol] => H2O [cytosol] + trans,cis,cis,cis-2,10,13,16-docosatetraenoyl-CoA [cytosol] | several | - | HACD1 | -
HMR_2419No4: (No4) | 6.6138e-11 prot_Q5VWC8 [extracellular] + pmet_HMR_2419 [cytosol] => H2O [cytosol] + trans,cis,cis,cis-2,10,13,16-docosatetraenoyl-CoA [cytosol] | several | - | HACD4 | -
HMR_2419No5: (No5) | 6.6138e-11 prot_Q6Y1H2 [extracellular] + pmet_HMR_2419 [cytosol] => H2O [cytosol] + trans,cis,cis,cis-2,10,13,16-docosatetraenoyl-CoA [cytosol] | several | - | HACD2 | -
HMR_2415No2: (No2) | 0.00010288 prot_Q9BW60 [extracellular] + pmet_HMR_2415 [cytosol] => 3-oxo-docosa-cis,cis,cis-10,13,16-trienoyl-CoA [cytosol] + CO2 [cytosol] + CoA [cytosol] | several | - | ELOVL1 | -
HMR_2415No3: (No3) | 0.00010288 prot_Q9GZR5 [extracellular] + pmet_HMR_2415 [cytosol] => 3-oxo-docosa-cis,cis,cis-10,13,16-trienoyl-CoA [cytosol] + CO2 [cytosol] + CoA [cytosol] | several | - | ELOVL4 | -
HMR_2415No4: (No4) | 0.00010288 prot_Q9HB03 [extracellular] + pmet_HMR_2415 [cytosol] => 3-oxo-docosa-cis,cis,cis-10,13,16-trienoyl-CoA [cytosol] + CO2 [cytosol] + CoA [cytosol] | several | - | ELOVL3 | -
HMR_2415No5: (No5) | 0.00010288 prot_A1L3X0 [extracellular] + pmet_HMR_2415 [cytosol] => 3-oxo-docosa-cis,cis,cis-10,13,16-trienoyl-CoA [cytosol] + CO2 [cytosol] + CoA [cytosol] | several | - | ELOVL7 | -
HMR_2415No6: (No6) | 0.00010288 prot_Q9H5J4 [extracellular] + pmet_HMR_2415 [cytosol] => 3-oxo-docosa-cis,cis,cis-10,13,16-trienoyl-CoA [cytosol] + CO2 [cytosol] + CoA [cytosol] | several | - | ELOVL6 | -
HMR_2415No7: (No7) | 0.00010288 prot_Q9NXB9 [extracellular] + pmet_HMR_2415 [cytosol] => 3-oxo-docosa-cis,cis,cis-10,13,16-trienoyl-CoA [cytosol] + CO2 [cytosol] + CoA [cytosol] | several | - | ELOVL2 | -
HMR_2378No2: (No2) | 0.0016244 prot_Q5HYJ1 [extracellular] + pmet_HMR_2378 [cytosol] => dihomo-gamma-linolenoyl-CoA [cytosol] + NADP+ [cytosol] | several | - | TECRL | -
HMR_2371No2: (No2) | 0.00010288 prot_Q9BW60 [extracellular] + pmet_HMR_2371 [cytosol] => 3-oxo-dihomo-gamma-linolenoyl-CoA [cytosol] + CO2 [cytosol] + CoA [cytosol] | several | - | ELOVL1 | -
HMR_2371No3: (No3) | 0.00010288 prot_Q9GZR5 [extracellular] + pmet_HMR_2371 [cytosol] => 3-oxo-dihomo-gamma-linolenoyl-CoA [cytosol] + CO2 [cytosol] + CoA [cytosol] | several | - | ELOVL4 | -
HMR_2371No4: (No4) | 0.00010288 prot_Q9HB03 [extracellular] + pmet_HMR_2371 [cytosol] => 3-oxo-dihomo-gamma-linolenoyl-CoA [cytosol] + CO2 [cytosol] + CoA [cytosol] | several | - | ELOVL3 | -
HMR_2371No5: (No5) | 0.00010288 prot_A1L3X0 [extracellular] + pmet_HMR_2371 [cytosol] => 3-oxo-dihomo-gamma-linolenoyl-CoA [cytosol] + CO2 [cytosol] + CoA [cytosol] | several | - | ELOVL7 | -
HMR_2371No6: (No6) | 0.00010288 prot_Q9H5J4 [extracellular] + pmet_HMR_2371 [cytosol] => 3-oxo-dihomo-gamma-linolenoyl-CoA [cytosol] + CO2 [cytosol] + CoA [cytosol] | several | - | ELOVL6 | -
HMR_2371No7: (No7) | 0.00010288 prot_Q9NXB9 [extracellular] + pmet_HMR_2371 [cytosol] => 3-oxo-dihomo-gamma-linolenoyl-CoA [cytosol] + CO2 [cytosol] + CoA [cytosol] | several | - | ELOVL2 | -
HMR_2368No2: (No2) | 0.00079365 prot_O60427 [extracellular] + pmet_HMR_2368 [cytosol] => gamma-linolenoyl-CoA [cytosol] + 2 H2O [cytosol] + NADP+ [cytosol] | several | - | FADS1 | -
HMR_2368No3: (No3) | 0.00079365 prot_Q9Y5Q0 [extracellular] + pmet_HMR_2368 [cytosol] => gamma-linolenoyl-CoA [cytosol] + 2 H2O [cytosol] + NADP+ [cytosol] | several | - | FADS3 | -
arm_HMR_2408: (arm) | (6Z,9Z,12Z,15Z,18Z)-tetracosapentaenoyl-CoA + O2 => pmet_HMR_2408 | peroxisome | - | ACOX3 or ACOX1 | -
HMR_2408No1: (No1) | 12.8601 prot_O15254 [extracellular] + pmet_HMR_2408 [peroxisome] => H2O2 [peroxisome] + trans-2-all-cis-6,9,12,15,18-tetracosahexaenoyl-CoA [peroxisome] | several | - | ACOX3 | -
HMR_2409No1: (No1) | H2O [peroxisome] + trans-2-all-cis-6,9,12,15,18-tetracosahexaenoyl-CoA [peroxisome] + 1.5288e-07 prot_P40939 [extracellular] + 1.5288e-07 prot_Q08426 [extracellular] + 1.5288e-07 prot_O75521 [extracellular] + 1.5288e-07 prot_P42126 [extracellular] => 3(S)-hydroxy-tetracosa-6,9,12,15,18-all-cis-pentaenoyl-CoA [peroxisome] | several | - | HADHA and EHHADH and ECI1 and ECI2 | -
HMR_2410No1: (No1) | 3(S)-hydroxy-tetracosa-6,9,12,15,18-all-cis-pentaenoyl-CoA [peroxisome] + NAD+ [peroxisome] + 1.5288e-07 prot_Q08426 [extracellular] + 1.5288e-07 prot_P09110 [extracellular] + 1.5288e-07 prot_P51659 [extracellular] => 3-oxo-all-cis-6,9,12,15,18-tetracosapentaenoyl-CoA [peroxisome] + H+ [peroxisome] + NADH [peroxisome] | several | - | ACAA1 and EHHADH and HSD17B4 | -
HMR_2411No1: (No1) | 3-oxo-all-cis-6,9,12,15,18-tetracosapentaenoyl-CoA [peroxisome] + CoA [peroxisome] + 1.8769e-05 prot_P09110 [extracellular] + 1.8769e-05 prot_Q9ULV0 [extracellular] => (4Z,7Z,10Z,13Z,16Z)-docosapentaenoyl-CoA [peroxisome] + acetyl-CoA [peroxisome] | several | - | ACAA1 and MYO5B | -
HMR_3469No1: (No1) | (4Z,7Z,10Z)-hexadecatrienoyl-CoA [peroxisome] + acetyl-CoA [peroxisome] + 0.00019841 prot_P09110 [extracellular] + 0.00019841 prot_Q9ULV0 [extracellular] => 3-oxo-(6Z,9Z,12Z)-octadecatrienoyl-CoA [peroxisome] + CoA [peroxisome] | several | - | ACAA1 and MYO5B | -
HMR_3468_REVNo1: (reversible) (No1) | 3-oxo-(6Z,9Z,12Z)-octadecatrienoyl-CoA [peroxisome] + H+ [peroxisome] + NADH [peroxisome] + 5.4466e-07 prot_Q08426 [extracellular] + 5.4466e-07 prot_P09110 [extracellular] + 5.4466e-07 prot_P51659 [extracellular] => 3(S)-hydroxy-(6Z,9Z,12Z)-octadecatrienoyl-CoA [peroxisome] + NAD+ [peroxisome] | several | - | ACAA1 and EHHADH and HSD17B4 | -
HMR_3468No1: (No1) | 3(S)-hydroxy-(6Z,9Z,12Z)-octadecatrienoyl-CoA [peroxisome] + NAD+ [peroxisome] + 1.5288e-07 prot_Q08426 [extracellular] + 1.5288e-07 prot_P09110 [extracellular] + 1.5288e-07 prot_P51659 [extracellular] => 3-oxo-(6Z,9Z,12Z)-octadecatrienoyl-CoA [peroxisome] + H+ [peroxisome] + NADH [peroxisome] | several | - | ACAA1 and EHHADH and HSD17B4 | -
HMR_3469_REVNo1: (reversible) (No1) | 3-oxo-(6Z,9Z,12Z)-octadecatrienoyl-CoA [peroxisome] + CoA [peroxisome] + 1.8769e-05 prot_P09110 [extracellular] + 1.8769e-05 prot_Q9ULV0 [extracellular] => (4Z,7Z,10Z)-hexadecatrienoyl-CoA [peroxisome] + acetyl-CoA [peroxisome] | several | - | ACAA1 and MYO5B | -
arm_HMR_3470: (arm) | (4Z,7Z,10Z)-hexadecatrienoyl-CoA + O2 => pmet_HMR_3470 | peroxisome | - | ACOX3 or ACOX1 | -
HMR_3470No1: (No1) | 12.8601 prot_O15254 [extracellular] + pmet_HMR_3470 [peroxisome] => (2E,4Z,7Z,10Z)-hexadecatetraenoyl-CoA [peroxisome] + H2O2 [peroxisome] | several | - | ACOX3 | -
arm_HMR_3471: (arm) | (2E,4Z,7Z,10Z)-hexadecatetraenoyl-CoA + H+ + NADPH => pmet_HMR_3471 | peroxisome | - | DECR1 or DECR2 or ENSG00000274296 | -
HMR_3471No1: (No1) | 2.924e-05 prot_Q16698 [extracellular] + pmet_HMR_3471 [peroxisome] => (3Z,7Z,10Z)-hexadecatrienoyl-CoA [peroxisome] + NADP+ [peroxisome] | several | - | DECR1 | -
HMR_3472No1: (No1) | (3Z,7Z,10Z)-hexadecatrienoyl-CoA [peroxisome] + 1.5288e-07 prot_P40939 [extracellular] + 1.5288e-07 prot_Q08426 [extracellular] + 1.5288e-07 prot_O75521 [extracellular] + 1.5288e-07 prot_P42126 [extracellular] => trans,cis,cis-2,7,10-hexadecatrienoyl-CoA [peroxisome] | several | - | HADHA and EHHADH and ECI1 and ECI2 | -
arm_HMR_3471_REV: (reversible) (arm) | (3Z,7Z,10Z)-hexadecatrienoyl-CoA + NADP+ => pmet_HMR_3471_REV | peroxisome | - | DECR1 or DECR2 or ENSG00000274296 | -
HMR_3471_REVNo1: (reversible) (No1) | 6.4094e-05 prot_Q16698 [extracellular] + pmet_HMR_3471_REV [peroxisome] => (2E,4Z,7Z,10Z)-hexadecatetraenoyl-CoA [peroxisome] + H+ [peroxisome] + NADPH [peroxisome] | several | - | DECR1 | -
HMR_3471_REVNo2: (reversible) (No2) | 6.4094e-05 prot_Q9NUI1 [extracellular] + pmet_HMR_3471_REV [peroxisome] => (2E,4Z,7Z,10Z)-hexadecatetraenoyl-CoA [peroxisome] + H+ [peroxisome] + NADPH [peroxisome] | several | - | DECR2 | -
HMR_3471No2: (No2) | 2.924e-05 prot_Q9NUI1 [extracellular] + pmet_HMR_3471 [peroxisome] => (3Z,7Z,10Z)-hexadecatrienoyl-CoA [peroxisome] + NADP+ [peroxisome] | several | - | DECR2 | -
HMR_3470No2: (No2) | 12.8601 prot_Q15067 [extracellular] + pmet_HMR_3470 [peroxisome] => (2E,4Z,7Z,10Z)-hexadecatetraenoyl-CoA [peroxisome] + H2O2 [peroxisome] | several | - | ACOX1 | -
HMR_2408No2: (No2) | 12.8601 prot_Q15067 [extracellular] + pmet_HMR_2408 [peroxisome] => H2O2 [peroxisome] + trans-2-all-cis-6,9,12,15,18-tetracosahexaenoyl-CoA [peroxisome] | several | - | ACOX1 | -
arm_HMR_2423: (arm) | H+ + linoleoyl-CoA + malonyl-CoA => pmet_HMR_2423 | cytosol | - | ELOVL5 or ELOVL1 or ELOVL4 or ELOVL3 or ELOVL7 or ELOVL6 or ELOVL2 | -
HMR_2423No1: (No1) | 0.00010288 prot_Q9NYP7 [extracellular] + pmet_HMR_2423 [cytosol] => 3-oxoeicosa-cis,cis-11,14-dienoyl-CoA [cytosol] + CO2 [cytosol] + CoA [cytosol] | several | - | ELOVL5 | -
HMR_2426No1: (No1) | 3-oxoeicosa-cis,cis-11,14-dienoyl-CoA [cytosol] + H+ [cytosol] + NADPH [cytosol] + 4.7893e-05 prot_Q53GQ0 [extracellular] => (3S)-hydroxy-eicosa-cis,cis-11,14-dienoyl-CoA [cytosol] + NADP+ [cytosol] | several | - | HSD17B12 | -